meh2_transposed_filled_constrained (YahyaFarooqi/AntiGEM): Exchange and demand reactions
Organism: Bacillus subtilis subsp. subtilis str. 168
19 reactions.

Boundary reactions, extracellular space, leaves the system: Acetate; Formate; CO2; Succinate; Glycolate; H2O; H+.
Boundary reactions, extracellular space, enters the system: Iron (Fe3+); D-Glucose; L-Glutamate; Calcium; Citrate; Sulfate; L-Tryptophan; Potassium; Magnesium; O2; Phosphate.
Boundary reactions, extracellular space, closed by default: Propionate (n-C3:0).